Organism: Homo sapiens
Category: Metabolic

Summary:
A triglyceride (TG, triacylglycerol, TAG, or triacylglyceride) is an ester derived from glycerol and three fatty acids. Triglycerides are the main constituents of body fat in humans and other animals, as well as vegetable fat. They are also present in the blood to enable the bidirectional transference of adipose fat and blood glucose from the liver, and are a major component of human skin oils. (Wikipedia) De novo biosynthesis of triglycerides is also known as the phosphatidic acid pathway, and it is mainly associated with the liver and adipose tissue. All membrane-localized enzymes are coloured dark green in the image. First, dihydroxyacetone phosphate (or glycerone phosphate) from glycolysis is used by the cytosolic enzyme glycerol-3-phosphate dehydrogenase [NAD(+)] to synthesize sn-glycerol 3-phosphate. Second, the mitochondrial outer membrane enzyme glycerol-3-phosphate acyltransferase esterifies an acyl-group to the sn-1 position of sn-glycerol 3-phosphate to form 1-acyl-sn-glycerol 3-phosphate (lysophosphatidic acid or LPA). The next three steps are localized to the endoplasmic reticulum membrane. The enzyme 1-acyl-sn-glycerol-3-phosphate acyltransferase converts LPA into phosphatidic acid (1,2-diacyl-sn-glycerol 3-phosphate) by esterifying an acyl-group to the sn-2 position of the glycerol backbone. Next, magnesium-dependent phosphatidate phosphatase catalyzes the conversion of phosphatidic acid into diacylglycerol. Last, the enzyme diacylglycerol O-acyltransferase synthesizes triacylglycerol from diacylglycerol and a fatty acyl-CoA.

Proteins:
Glycerol-3-phosphate acyltransferase 1, mitochondrial (GPAM, Q9HCL2); Glycerol-3-phosphate dehydrogenase [NAD(+)], cytoplasmic (GPD1, P21695); 1-acyl-sn-glycerol-3-phosphate acyltransferase alpha (AGPAT1, Q99943); Diacylglycerol O-acyltransferase 1 (DGAT1, O75907); Phosphatidate phosphatase LPIN1 (LPIN1, Q14693)

Metabolites:
Arachidonyl-CoA; Coenzyme A; DG(20:3(5Z,8Z,11Z)/20:4(5Z,8Z,11Z,14Z)/0:0); Dihydroxyacetone phosphate; Erucoyl-CoA; Glycerol 3-phosphate; Hydrogen Ion; LPA(20:3(5Z,8Z,11Z)/0:0); Meadoyl-CoA; NAD; NADH; PA(20:3(5Z,8Z,11Z)/20:4(5Z,8Z,11Z,14Z)); Phosphate; TG(20:3(5Z,8Z,11Z)/20:4(5Z,8Z,11Z,14Z)/22:1(13Z)); Water

Reactions:
1. NADH + Dihydroxyacetone phosphate + Hydrogen Ion => NAD + Glycerol 3-phosphate; catalysed by Glycerol-3-phosphate dehydrogenase [NAD(+)], cytoplasmic (GPD1)
2. Meadoyl-CoA + Glycerol 3-phosphate => Coenzyme A + LPA(20:3(5Z,8Z,11Z)/0:0); catalysed by Glycerol-3-phosphate acyltransferase 1, mitochondrial (GPAM)
3. Arachidonyl-CoA + LPA(20:3(5Z,8Z,11Z)/0:0) => Coenzyme A + PA(20:3(5Z,8Z,11Z)/20:4(5Z,8Z,11Z,14Z)); catalysed by 1-acyl-sn-glycerol-3-phosphate acyltransferase alpha (AGPAT1)
4. PA(20:3(5Z,8Z,11Z)/20:4(5Z,8Z,11Z,14Z)) + Water => DG(20:3(5Z,8Z,11Z)/20:4(5Z,8Z,11Z,14Z)/0:0) + Phosphate; catalysed by Phosphatidate phosphatase LPIN1 (LPIN1)
5. DG(20:3(5Z,8Z,11Z)/20:4(5Z,8Z,11Z,14Z)/0:0) + Erucoyl-CoA => Coenzyme A + TG(20:3(5Z,8Z,11Z)/20:4(5Z,8Z,11Z,14Z)/22:1(13Z)); catalysed by Diacylglycerol O-acyltransferase 1 (DGAT1)

Linked pathways:
Glycolysis via Dihydroxyacetone phosphate

References:
PMID 18238778, PMID 21873652, PMID 16214399, PMID 8944226, PMID 24549054, PMID 7772607, PMID 14702039, PMID 17974005

Pathway: De Novo Triacylglycerol Biosynthesis TG(20:3(5Z,8Z,11Z)/20:4(5Z,8Z,11Z,14Z)/22:1(13Z)) (SMP0023250, PW024125)